# Cardiolipin Biosynthesis CL(a-13:0/17:0/i-22:0/24:0) (SMP0664914)

Organism: Rattus norvegicus
Category: Metabolite Pathway / Metabolic
Propagated by homology from SMP0224403

## Summary
Cardiolipin (CL) is an important component of the inner mitochondrial membrane where it constitutes about 20% of the total lipid composition. It is essential for the optimal function of numerous enzymes that are involved in mitochondrial energy metabolism (Wikipedia). Cardiolipin biosynthesis occurs mainly in the mitochondria, but there also exists an alternative synthesis route for CDP-diacylglycerol that takes place in the endoplasmic reticulum. This second route may supplement this pathway. All membrane-localized enzymes are coloured dark green in the image. First, dihydroxyacetone phosphate (or glycerone phosphate) from glycolysis is used by the cytosolic enzyme glycerol-3-phosphate dehydrogenase [NAD(+)] to synthesize sn-glycerol 3-phosphate. Second, the mitochondrial outer membrane enzyme glycerol-3-phosphate acyltransferase esterifies an acyl-group to the sn-1 position of sn-glycerol 3-phosphate to form 1-acyl-sn-glycerol 3-phosphate (lysophosphatidic acid or LPA). Third, the enzyme 1-acyl-sn-glycerol-3-phosphate acyltransferase converts LPA into phosphatidic acid (PA or 1,2-diacyl-sn-glycerol 3-phosphate) by esterifying an acyl-group to the sn-2 position of the glycerol backbone. PA is then transferred to the inner mitochondrial membrane to continue cardiolipin synthesis. Fourth, magnesium-dependent phosphatidate cytidylyltransferase catalyzes the conversion of PA into CDP-diacylglycerol. Fifth, CDP-diacylglycerol--glycerol-3-phosphate 3-phosphatidyltransferase synthesizes phosphatidylglycerophosphate (PGP). Sixth, phosphatidylglycerophosphatase and protein-tyrosine phosphatase dephosphorylates PGP to form phosphatidylglycerol (PG). Last, cardiolipin synthase catalyzes the synthesis of cardiolipin by transferring a phosphatidyl group from a second CDP-diacylglycerol to PG. It requires a divalent metal cation cofactor.

## References
PMID 15057822, PMID 22673903, PMID 15489334, PMID 15632090